One subsystem of bin38.mdl (vicru93/Community-scale-metabolic-modelling-in-AD), a genome-scale metabolic model of an organism or community that the file does not name: 18 reactions and 42 genes.
The model file names no subsystems; reactions are grouped by the subsystem or pathway that their identifiers have in BiGG, VMH, KEGG or MetaCyc, so a group may be only a fragment of its pathway.

1. ATP:L-aspartate 4-phosphotransferase, EC 2.7.2.4
   ATP + L-Aspartate ⇌ ADP + 4-Phospho-L-aspartate  (cytosol)
   Genes: bin38.fa_assembly.RAST.CDS.1131_mRNA and bin38.fa_assembly.RAST.CDS.1131 and bin38.fa_assembly.RAST.CDS.2519_mRNA and bin38.fa_assembly.RAST.CDS.2519 and bin38.fa_assembly.RAST.CDS.663

2. L-Aspartate-4-semialdehyde:NADP+ oxidoreductase (phosphorylating), EC 1.2.1.11
   NADPH + H+ + 4-Phospho-L-aspartate → NADP + Phosphate + L-Aspartate4-semialdehyde  (cytosol)
   Genes: bin38.fa_assembly.RAST.CDS.725 and bin38.fa_assembly.RAST.CDS.725_mRNA

3. L-Homoserine:NAD+ oxidoreductase, EC 1.1.1.3
   NAD + L-Homoserine ⇌ NADH + H+ + L-Aspartate4-semialdehyde  (cytosol)
   Genes: bin38.fa_assembly.RAST.CDS.663

4. L-Homoserine:NADP+ oxidoreductase, EC 1.1.1.3
   NADP + L-Homoserine ⇌ NADPH + H+ + L-Aspartate4-semialdehyde  (cytosol)
   Genes: bin38.fa_assembly.RAST.CDS.663

5. O-phospho-L-serine phosphohydrolase, EC 3.1.3.3
   H2O + phosphoserine → Phosphate + L-Serine  (cytosol)
   Genes: bin38.fa_assembly.RAST.CDS.2293 and bin38.fa_assembly.RAST.CDS.1941_mRNA and bin38.fa_assembly.RAST.CDS.1941 and bin38.fa_assembly.RAST.CDS.2293_mRNA

6. 5,10-Methylenetetrahydrofolate:glycine hydroxymethyltransferase, EC 2.1.2.1
   H2O + Glycine + 5-10-Methylenetetrahydrofolate ⇌ L-Serine + Tetrahydrofolate  (cytosol)
   Genes: bin38.fa_assembly.RAST.CDS.961 and bin38.fa_assembly.RAST.CDS.961_mRNA

7. L-serine hydro-lyase [adding 1-C-(indol-3-yl)glycerol 3-phosphate; L-tryptophan and glyceraldehyde-3-phosphate-forming], EC 4.2.1.20
   L-Serine + Indoleglycerol phosphate → H2O + L-Tryptophan + Glyceraldehyde3-phosphate  (cytosol)
   Genes: bin38.fa_assembly.RAST.CDS.1337 and bin38.fa_assembly.RAST.CDS.1337_mRNA

8. L-serine hydro-lyase (adding homocysteine; L-cystathionine-forming), EC 4.2.1.22
   L-Serine + Homocysteine ⇌ H2O + (2R)-2-azaniumyl-4-{[(2R)-2-azaniumyl-2-carboxylatoethyl]sulfanyl}butanoate  (cytosol)
   Genes: bin38.fa_assembly.RAST.CDS.382 and bin38.fa_assembly.RAST.CDS.382_mRNA

9. S-aminomethyldihydrolipoylprotein:(6S)-tetrahydrofolate aminomethyltransferase (ammonia-forming), EC 2.1.2.10
   Tetrahydrofolate + S-Aminomethyldihydrolipoylprotein → NH3 + 5-10-Methylenetetrahydrofolate + Dihydrolipolprotein  (cytosol)
   Genes: bin38.fa_assembly.RAST.CDS.2979 and bin38.fa_assembly.RAST.CDS.2978_mRNA and bin38.fa_assembly.RAST.CDS.2978 and bin38.fa_assembly.RAST.CDS.2979_mRNA

10. 3-Phospho-D-glycerate:NAD+ 2-oxidoreductase, EC 1.1.1.95
   NAD + 3-Phosphoglycerate ⇌ NADH + H+ + 3-Phosphonooxypyruvate  (cytosol)
   Genes: bin38.fa_assembly.RAST.CDS.252 and bin38.fa_assembly.RAST.CDS.303 and bin38.fa_assembly.RAST.CDS.303_mRNA and bin38.fa_assembly.RAST.CDS.252_mRNA

11. 3-Phosphoserine:2-oxoglutarate aminotransferase, EC 2.6.1.52
   2-Oxoglutarate + phosphoserine ⇌ L-Glutamate + 3-Phosphonooxypyruvate  (cytosol)
   Genes: bin38.fa_assembly.RAST.CDS.752_mRNA and bin38.fa_assembly.RAST.CDS.752

12. L-cystathionine cysteine-lyase (deaminating; 2-oxobutanoate-forming), EC 4.4.1.1
   H2O + Cystathionine → NH3 + L-Cysteine + 2-Oxobutyrate  (cytosol)
   Genes: bin38.fa_assembly.RAST.CDS.381 and bin38.fa_assembly.RAST.CDS.381_mRNA

13. D-serine ammonia-lyase, EC 4.3.1.18
   D-Serine → NH3 + Pyruvate  (cytosol)
   Genes: bin38.fa_assembly.RAST.CDS.759

14. L-threonine acetaldehyde-lyase (glycine-forming), EC 4.1.2.5
   L-Threonine ⇌ Glycine + Acetaldehyde  (cytosol)
   Genes: bin38.fa_assembly.RAST.CDS.1700_mRNA and bin38.fa_assembly.RAST.CDS.1700

15. glycine:lipoylprotein oxidoreductase (decarboxylating and acceptor-aminomethylating), EC 1.4.4.2
   Glycine + H+ + Lipoylprotein → CO2 + S-Aminomethyldihydrolipoylprotein  (cytosol)
   Genes: (bin38.fa_assembly.RAST.CDS.978 and bin38.fa_assembly.RAST.CDS.978_mRNA) or (bin38.fa_assembly.RAST.CDS.2980 and bin38.fa_assembly.RAST.CDS.2980_mRNA)

16. L-Allothreonine acetaldehyde-lyase, EC 4.1.2.48, 4.1.2.49, 4.1.2.5
   L-Allothreonine ⇌ Glycine + Acetaldehyde  (cytosol)
   Genes: bin38.fa_assembly.RAST.CDS.1700_mRNA and bin38.fa_assembly.RAST.CDS.1700

17. Succinyl-CoA:glycine C-succinyl-transferase(decarboxylating), EC 2.3.1.37
   Glycine + H+ + Succinyl-CoA → CoA + CO2 + 5-Aminolevulinate  (cytosol)

18. choline dehydrogenase, EC 1.1.1.1
   NAD + Choline ⇌ NADH + H+ + Betaine aldehyde  (cytosol)
   Genes: bin38.fa_assembly.RAST.CDS.1532 and bin38.fa_assembly.RAST.CDS.1741_mRNA and bin38.fa_assembly.RAST.CDS.2629 and bin38.fa_assembly.RAST.CDS.1741 and bin38.fa_assembly.RAST.CDS.2629_mRNA and bin38.fa_assembly.RAST.CDS.1532_mRNA

Subsystem: Glycine, serine and threonine metabolism